One subsystem of Path2Models BMID000000142308, a genome-scale metabolic model of Streptococcus pneumoniae serotype 14 (strain INV200): 11 reactions and 9 genes.
The model assigns no subsystems; reactions are grouped by the KEGG pathway of their KEGG reaction, so a group may be only a fragment of its pathway. Arrows are two-way because the pipeline did not curate directions.

1. ATP:(R)-glycerate 3-phosphotransferase, EC 2.7.1.31
   H(+) + 3-phospho-D-glycerate + ADP ⇌ D-glycerate + ATP  (intracellular)
   Genes: SPNINV200_10820
   KEGG R01514

2. UDPglucose:1,2-diacylglycerol 3-D-glucosyltransferase, EC 2.4.1.157
   H(+) + UDP + 3-D-Glucosyl-1,2-diacylglycerol ⇌ UDP-D-glucose(2-) + 1,2-diacyl-sn-glycerol  (intracellular)
   Genes: SPNINV200_11290
   KEGG R02689

3. ATP:1,2-diacylglycerol 3-phosphotransferase, EC 2.7.1.107
   H(+) + a 1,2-diacylglycerol-3-phosphate + ADP ⇌ ATP + 1,2-diacyl-sn-glycerol  (intracellular)
   Genes: SPNINV200_08890
   KEGG R02240

4. 1,2-diacyl-sn-glycerol 3-phosphate phosphohydrolase, EC 3.1.3.4, 3.1.3.81
   1,2-diacyl-sn-glycerol + phosphate ⇌ a 1,2-diacylglycerol-3-phosphate + H2O  (intracellular)
   Genes: SPNINV200_08890
   KEGG R02239

5. acyl-CoA:1-acyl-sn-glycerol-3-phosphate 2-O-acyltransferase, EC 2.3.1.51
   a 1,2-diacylglycerol-3-phosphate + CoA ⇌ 1-acyl-sn-glycerol 3-phosphate + acyl-CoA  (intracellular)
   Genes: SPNINV200_14480
   KEGG R02241

6. acyl-CoA:sn-glycerol-3-phosphate 1-O-acyltransferase, EC 2.3.1.15
   CoA + 1-acyl-sn-glycerol 3-phosphate ⇌ acyl-CoA + sn-glycerol 3-phosphate(2-)  (intracellular)
   Genes: SPNINV200_00370 or SPNINV200_07480
   KEGG R00851

7. ATP:glycerol 3-phosphotransferase, EC 2.7.1.30
   H(+) + sn-glycerol 3-phosphate(2-) + ADP ⇌ ATP + alditol  (intracellular)
   Genes: SPNINV200_19950
   KEGG R00847

8. glycerol:NAD+ 2-oxidoreductase, EC 1.1.1.1, 1.1.1.14, 1.1.1.287, 1.1.1.6, 1.1.99.22
   H(+) + NADH(2-) + glycerone ⇌ NAD(+) + alditol  (intracellular)
   Genes: SPNINV200_02360
   KEGG R01034

9. glycerol:NADP+ 2-oxidoreductase (glycerone-forming), EC 1.1.1.-, 1.1.1.156
   H(+) + glycerone + NADPH ⇌ NADP(+) + alditol  (intracellular)
   Genes: SPNINV200_02360
   KEGG R01039

10. sn-glycerol-3-phosphate phosphohydrolase, EC 3.1.3.21
   H2O + sn-glycerol 3-phosphate(2-) ⇌ alditol + phosphate  (intracellular)
   Genes: SPNINV200_19950
   KEGG R00841

11. Digalactosyl-diacylglycerol galactohydrolase, EC 3.2.1.22
   3-[alpha-D-galactosyl-(1->6)-beta-D-galactosyl]-1,2-diacyl-sn-glycerol + H2O ⇌ D-galactopyranose + 1,2-diacyl-3-beta-D-galactosyl-sn-glycerol  (intracellular)
   Genes: SPNINV200_17190
   KEGG R04470

Genes: SPNINV200_10820, SPNINV200_11290, SPNINV200_14480, SPNINV200_00370, SPNINV200_07480, SPNINV200_19950, SPNINV200_02360, SPNINV200_17190, SPNINV200_08890

Subsystem: Glycerolipid metabolism